One subsystem of Mada85 (Talon-Jost/SynCom), a genome-scale metabolic model of an organism or community that the file does not name: 12 reactions and 2 genes.

- H+ + NADPH + Desmosterol => NADP + Cholesterol in the cytosol. cholesterol:NADP+ Delta24-oxidoreductase (EC 1.3.1.72), encoded by gnl_DSMZ_unitig_0_quiver_consensus_3192509_3191220.
- H+ + NADPH + Lanosterol => NADP + 24,25-Dihydrolanosterol in the cytosol. lanosterol delta24-reductase (EC 1.3.1.72), encoded by gnl_DSMZ_unitig_0_quiver_consensus_3192509_3191220.
- NADP + Zymostenol => H+ + NADPH + Zymosterol in the cytosol. rxn03007 (EC 1.3.1.72), encoded by gnl_DSMZ_unitig_0_quiver_consensus_3192509_3191220.
- H+ + NADPH + 5alpha-Cholesta-7,24-dien-3beta-ol => NADP + Lathosterol in the cytosol. lanosterol D24-reductase (EC 1.3.1.72), encoded by gnl_DSMZ_unitig_0_quiver_consensus_3192509_3191220.
- H+ + O2 + NADH + Lathosterol => 2 H2O + NAD + Provitamin D3 in the cytosol. 5alpha-cholest-7-en-3beta-ol, NADH:oxygen 5-oxidoreductase (EC 1.14.19.20, 1.14.21.6), encoded by gnl_DSMZ_unitig_0_quiver_consensus_1509648_1508572.
- H+ + O2 + NADPH + Lathosterol => 2 H2O + NADP + Provitamin D3 in the cytosol. 5alpha-cholest-7-en-3beta-ol, NADPH:oxygen 5-oxidoreductase (EC 1.14.19.20, 1.14.21.6), encoded by gnl_DSMZ_unitig_0_quiver_consensus_1509648_1508572.
- H+ + NADPH + Isofucosterol => NADP + Sitosterol in the cytosol. rxn07319 (EC 1.3.1.72), encoded by gnl_DSMZ_unitig_0_quiver_consensus_3192509_3191220.
- H+ + NADPH + 24-Methylenecholesterol => NADP + Campesterol in the cytosol. rxn07324 (EC 1.3.1.72), encoded by gnl_DSMZ_unitig_0_quiver_consensus_3192509_3191220.
- NADP + Episterol <=> NADPH + 5,7,24(28)-Ergostatrienol in the cytosol. 5alpha-cholest-7-en-3beta-ol, NAD(P)H:oxygen 5-oxidoreductase (EC 1.14.19.20, 1.14.21.6), encoded by gnl_DSMZ_unitig_0_quiver_consensus_1509648_1508572.
- H+ + NADPH + 14-Demethyllanosterol => NADP + 4,4-Dimethyl-5alpha-cholesta-8-en-3beta-ol in the cytosol. rxn11681 (EC 1.3.1.72), encoded by gnl_DSMZ_unitig_0_quiver_consensus_3192509_3191220.
- H+ + NADPH + 7-Dehydrodesmosterol => NADP + Provitamin D3 in the cytosol. rxn11682 (EC 1.3.1.72), encoded by gnl_DSMZ_unitig_0_quiver_consensus_3192509_3191220.
- NADP + Episterol <=> H+ + NADPH + 5-Dehydroepisterol in the cytosol. 5alpha-cholest-7-en-3beta-ol, NAD(P)H:oxygen 5-oxidoreductase (EC 1.14.19.20, 1.14.21.6), encoded by gnl_DSMZ_unitig_0_quiver_consensus_1509648_1508572.

Subsystem: cholesterol biosynthesis (plants, early side-chain reductase)